One subsystem of Achromobacter xylosoxidans PCF1_G1418 (cristalzucsd/Achromobacter_xylosoxidans), a genome-scale metabolic model of Achromobacter xylosoxidans: 5 reactions and 5 genes.
The model file names no subsystems; reactions are grouped by the subsystem or pathway that their identifiers have in BiGG, VMH, KEGG or MetaCyc, so a group may be only a fragment of its pathway.

1. Glycerate kinase, EC 2.7.1.31
   ATP + (R)-Glycerate -> H+ + 3-Phospho-D-glycerate + ADP  (cytoplasm)
   Genes: fig|222.450.peg.813

2. Dehydroglycine Hydratase
   H+ + Dehydroglycine + H2O -> Glyoxylate + Ammonium  (cytoplasm)
   Genes: fig|222.450.peg.895

3. Glyoxalate carboligase, EC 4.1.1.47
   H+ + 2 Glyoxylate -> 2-Hydroxy-3-oxopropanoate + CO2  (cytoplasm)
   Genes: fig|222.450.peg.1646

4. Glycolate dehydrogenase (NAD), EC 1.1.1.79, 1.1.1.26, 1.1.1.29
   H+ + Glyoxylate + NADH -> Glycolate + NAD+  (cytoplasm)
   Genes: fig|222.450.peg.4007 or fig|222.450.peg.909

5. Glycolate dehydrogenase (NADP), EC 1.1.1.79
   H+ + Glyoxylate + NADPH -> Glycolate + NADP+  (cytoplasm)
   Genes: fig|222.450.peg.4007 or fig|222.450.peg.909

Subsystem: Glyoxylate Metabolism